Nucleotide metabolism - Brumicola nitratireducens
KEGG pathway gni01232
Organism: Brumicola nitratireducens (Prokaryotes > Bacteria > other Gammaproteobacteria > Brumicola)
Derived from the reference map by orthology, which does not show that the pathway is active here.
Class: Pathway map

Deoxyribonucleotide biosynthesis, ADP/GDP/CDP/UDP => dATP/dGTP/dCTP/dUTP (module M00053, complete in this genome)
1) ADP => dADP. dADP + Thioredoxin disulfide + H2O <=> Thioredoxin + ADP (R02017, EC 1.17.4.1). Catalysed by ribonucleoside-diphosphate reductase alpha chain: nrdA (GNIT_1773); ribonucleoside-diphosphate reductase beta chain: nrdB (GNIT_1772).
2) dADP <=> dATP. ATP + dADP <=> ADP + dATP (R01137, EC 2.7.4.6). Catalysed by nucleoside-diphosphate kinase: GNIT_1020.
3) New starting compound: GDP => dGDP. dGDP + Thioredoxin disulfide + H2O <=> GDP + Thioredoxin (R02019, EC 1.17.4.1). Catalysed by ribonucleoside-diphosphate reductase alpha chain: nrdA; ribonucleoside-diphosphate reductase beta chain: nrdB.
4) dGDP <=> dGTP. ATP + dGDP <=> ADP + dGTP (R01857, EC 2.7.4.6). Catalysed by nucleoside-diphosphate kinase: GNIT_1020.
5) New starting compound: CDP => dCDP. dCDP + Thioredoxin disulfide + H2O <=> Thioredoxin + CDP (R02024, EC 1.17.4.1). Catalysed by ribonucleoside-diphosphate reductase alpha chain: nrdA; ribonucleoside-diphosphate reductase beta chain: nrdB.
6) dCDP <=> dCTP. ATP + dCDP <=> ADP + dCTP (R02326, EC 2.7.4.6). Catalysed by nucleoside-diphosphate kinase: GNIT_1020.
7) New starting compound: UDP <=> dUDP. dUDP + Thioredoxin disulfide + H2O <=> Thioredoxin + UDP (R02018, EC 1.17.4.1). Catalysed by ribonucleoside-diphosphate reductase alpha chain: nrdA; ribonucleoside-diphosphate reductase beta chain: nrdB.
8) dUDP <=> dUTP. ATP + dUDP <=> ADP + dUTP (R02331, EC 2.7.4.6). Catalysed by nucleoside-diphosphate kinase: GNIT_1020.

Guanine ribonucleotide biosynthesis, IMP => GDP,GTP (module M00050, complete in this genome)
1) IMP => Xanthosine 5'-phosphate. IMP + NAD+ + H2O <=> Xanthosine 5'-phosphate + NADH + H+ (R01130, EC 1.1.1.205). Catalysed by IMP dehydrogenase: guaB (GNIT_1035).
2) Xanthosine 5'-phosphate => GMP. ATP + Xanthosine 5'-phosphate + Ammonia <=> AMP + Diphosphate + GMP (R01230, EC 6.3.5.2). Catalysed by GMP synthase (glutamine-hydrolysing): GNIT_1036. Alternatively: ATP + Xanthosine 5'-phosphate + L-Glutamine + H2O <=> AMP + Diphosphate + GMP + L-Glutamate (R01231, EC 6.3.5.2). Catalysed by GMP synthase (glutamine-hydrolysing): GNIT_1036.
3) GMP <=> GDP. ATP + GMP <=> ADP + GDP (R00332, EC 2.7.4.8). Catalysed by guanylate kinase: GNIT_0211.
4) GDP <=> GTP. ATP + GDP <=> ADP + GTP (R00330, EC 2.7.4.6). Catalysed by nucleoside-diphosphate kinase: GNIT_1020.

Pyrimidine ribonucleotide biosynthesis, UMP => UDP/UTP,CDP/CTP (module M00052, complete in this genome)
1) UMP <=> UDP. ATP + UMP <=> ADP + UDP (R00158, EC 2.7.4.22). Catalysed by uridylate kinase: pyrH (GNIT_2455).
2) UDP <=> UTP. ATP + UDP <=> ADP + UTP (R00156, EC 2.7.4.6). Catalysed by nucleoside-diphosphate kinase: GNIT_1020.
3) UTP => CTP. ATP + UTP + Ammonia <=> ADP + Orthophosphate + CTP (R00571, EC 6.3.4.2). Catalysed by CTP synthase: GNIT_2510. Alternatively: ATP + UTP + L-Glutamine + H2O <=> ADP + Orthophosphate + CTP + L-Glutamate (R00573, EC 6.3.4.2). Catalysed by CTP synthase: GNIT_2510.
4) CTP <=> CDP. ATP + CDP <=> ADP + CTP (R00570, EC 2.7.4.6). Catalysed by nucleoside-diphosphate kinase: GNIT_1020.

Adenine ribonucleotide biosynthesis, IMP => ADP,ATP (module M00049, complete in this genome)
1) IMP => N6-(1,2-Dicarboxyethyl)-AMP. GTP + IMP + L-Aspartate <=> GDP + Orthophosphate + N6-(1,2-Dicarboxyethyl)-AMP (R01135, EC 6.3.4.4). Catalysed by adenylosuccinate synthase: GNIT_0626.
2) N6-(1,2-Dicarboxyethyl)-AMP => AMP. N6-(1,2-Dicarboxyethyl)-AMP <=> Fumarate + AMP (R01083, EC 4.3.2.2). Catalysed by adenylosuccinate lyase: GNIT_2131.
3) AMP <=> ADP. ATP + AMP <=> 2 ADP (R00127, EC 2.7.4.3). Catalysed by adenylate kinase: GNIT_1145.
4) ADP <=> ATP. ATP + NDP <=> ADP + Nucleoside triphosphate (R00331, EC 2.7.4.6). Catalysed by nucleoside-diphosphate kinase: GNIT_1020.

Pyrimidine deoxyribonucleotide biosynthesis, UDP => dTTP (module M00938, partly present)
1) UDP <=> dUDP. Reaction R02018 (nrdA, nrdB), as in step 7 of module M00053.
2) dUDP <=> dUTP. Reaction R02331 (GNIT_1020), as in step 8 of module M00053.
3) dUTP => dUMP. Reaction R02100. No gene is listed for this step.
4) dUMP => dTMP. dUMP + 5,10-Methylenetetrahydrofolate <=> Dihydrofolate + dTMP (R02101, EC 2.1.1.45). Catalysed by thymidylate synthase: thyA (GNIT_0555). Alternatively: 5,10-Methylenetetrahydrofolate + dUMP + NADPH + H+ <=> Tetrahydrofolate + dTMP + NADP+ (R06613, EC 2.1.1.148). Catalysed by thymidylate synthase (FAD): thyX (GNIT_1810).
5) dTMP => dTDP. ATP + dTMP <=> ADP + dTDP (R02094, EC 2.7.4.9). Catalysed by dTMP kinase: GNIT_1736.
6) dTDP <=> dTTP. ATP + dTDP <=> ADP + dTTP (R02093, EC 2.7.4.6). Catalysed by nucleoside-diphosphate kinase: GNIT_1020.

Adenine ribonucleotide degradation, AMP => Urate (module M00958, partly present)
1) AMP => IMP. Reaction R00181. No gene is listed for this step.
2) IMP => Inosine. IMP + H2O <=> Inosine + Orthophosphate (R01126, EC 3.1.3.5, 3.1.3.-). Catalysed by 5'-nucleotidase / UDP-sugar diphosphatase: GNIT_0633; GMP/IMP 5'-nucleotidase: GNIT_3480.
3) From the substrate of step 1: AMP => Adenosine. AMP + H2O <=> Adenosine + Orthophosphate (R00183, EC 3.1.3.5). Catalysed by 5'-nucleotidase / UDP-sugar diphosphatase: GNIT_0633.
4) Adenosine => Inosine. Adenosine + H2O <=> Inosine + Ammonia (R01560, EC 3.5.4.4). Catalysed by adenosine deaminase: GNIT_1752; purine-nucleoside/S-methyl-5'-thioadenosine phosphorylase / adenosine deaminase: GNIT_1127.
5) Inosine <=> Hypoxanthine. Inosine + Orthophosphate <=> Hypoxanthine + alpha-D-Ribose 1-phosphate (R01863, EC 2.4.2.1). Catalysed by purine-nucleoside/S-methyl-5'-thioadenosine phosphorylase / adenosine deaminase: GNIT_1127; purine/pyrimidine-nucleoside phosphorylase: GNIT_1416.
6) Hypoxanthine => Xanthine. Reaction R01768 or R01769. No gene is listed for this step.
7) Xanthine => Urate. Reaction R02103 or R02107. No gene is listed for this step.

Guanine ribonucleotide degradation, GMP => Urate (module M00959, partly present)
1) GMP => Guanosine. GMP + H2O <=> Guanosine + Orthophosphate (R01227, EC 3.1.3.5, 3.1.3.-). Catalysed by 5'-nucleotidase / UDP-sugar diphosphatase: GNIT_0633; GMP/IMP 5'-nucleotidase: GNIT_3480.
2) Guanosine <=> Guanine. Guanosine + Orthophosphate <=> Guanine + alpha-D-Ribose 1-phosphate (R02147, EC 2.4.2.1). Catalysed by purine-nucleoside/S-methyl-5'-thioadenosine phosphorylase / adenosine deaminase: GNIT_1127; purine/pyrimidine-nucleoside phosphorylase: GNIT_1416.
3) Guanine => Xanthine. Reaction R01676. No gene is listed for this step.
4) Xanthine => Urate. Reaction R02103 or R02107. No gene is listed for this step.

Further reactions
  AMP => Adenine. AMP + H2O <=> Adenine + D-Ribose 5-phosphate (R00182, EC 3.2.2.4). Catalysed by pyrimidine/purine-5'-nucleotide nucleosidase: GNIT_2476.
  Adenine <=> AMP. AMP + Diphosphate <=> Adenine + 5-Phospho-alpha-D-ribose 1-diphosphate (R00190, EC 2.4.2.7). Catalysed by adenine phosphoribosyltransferase: GNIT_1141.
  Adenine => Hypoxanthine. Adenine + H2O <=> Hypoxanthine + Ammonia (R01244, EC 3.5.4.2). Catalysed by adenine deaminase: GNIT_0078.
  dGTP => Deoxyguanosine. dGTP + H2O <=> Deoxyguanosine + Triphosphate (R01856, EC 3.1.5.1). Catalysed by dGTPase: dgt (GNIT_1741).
  dGMP => Deoxyguanosine. dGMP + H2O <=> Deoxyguanosine + Orthophosphate (R01968, EC 3.1.3.5, 3.1.3.89). Catalysed by 5'-deoxynucleotidase: GNIT_1742; 5'-nucleotidase / UDP-sugar diphosphatase: GNIT_0633.
  dGMP <=> dGDP. ATP + dGMP <=> ADP + dGDP (R02090, EC 2.7.4.8). Catalysed by guanylate kinase: GNIT_0211.
  CMP => Cytosine. CMP + H2O <=> Cytosine + D-Ribose 5-phosphate (R00510, EC 3.2.2.10). Catalysed by pyrimidine/purine-5'-nucleotide nucleosidase: GNIT_2476.
  Uracil => UMP. UMP + Diphosphate <=> Uracil + 5-Phospho-alpha-D-ribose 1-diphosphate (R00966, EC 2.4.2.9). Catalysed by uracil phosphoribosyltransferase: GNIT_3297.
  UMP => Uridine. UMP + H2O <=> Uridine + Orthophosphate (R00963, EC 3.1.3.5). Catalysed by 5'-nucleotidase / UDP-sugar diphosphatase: GNIT_0633.
  Uridine => UMP. ATP + Uridine <=> ADP + UMP (R00964, EC 2.7.1.48). Catalysed by uridine kinase: udk (GNIT_2774).
  UMP => Uracil. UMP + H2O <=> Uracil + D-Ribose 5-phosphate (R12955, EC 3.2.2.10). Catalysed by pyrimidine/purine-5'-nucleotide nucleosidase: GNIT_2476.
  Uridine => UMP. GTP + Uridine <=> GDP + UMP (R00968, EC 2.7.1.48). Catalysed by uridine kinase: udk.
  Uridine <=> Uracil. Uridine + Orthophosphate <=> Uracil + alpha-D-Ribose 1-phosphate (R01876, EC 2.4.2.2). Catalysed by purine/pyrimidine-nucleoside phosphorylase: GNIT_1416.
  CMP => Cytidine. CMP + H2O <=> Cytidine + Orthophosphate (R00511, EC 3.1.3.5). Catalysed by 5'-nucleotidase / UDP-sugar diphosphatase: GNIT_0633.
  Cytidine => CMP. ATP + Cytidine <=> ADP + CMP (R00513, EC 2.7.1.48). Catalysed by uridine kinase: udk.
  CMP <=> CDP. ATP + CMP <=> ADP + CDP (R00512, EC 2.7.4.25). Catalysed by CMP/dCMP kinase: cmk (GNIT_1779).
  Cytidine => CMP. GTP + Cytidine <=> GDP + CMP (R00517, EC 2.7.1.48). Catalysed by uridine kinase: udk.
  Cytidine => Uridine. Cytidine + H2O <=> Uridine + Ammonia (R01878, EC 3.5.4.5). Catalysed by cytidine deaminase: GNIT_0433.
  Cytidine <=> Cytosine. Cytidine + Orthophosphate <=> Cytosine + alpha-D-Ribose 1-phosphate (R02296, EC 2.4.2.2). Catalysed by purine/pyrimidine-nucleoside phosphorylase: GNIT_1416.
  dUMP => dUDP. ATP + dUMP <=> ADP + dUDP (R02098, EC 2.7.4.9). Catalysed by dTMP kinase: GNIT_1736.
  dUMP => Deoxyuridine. dUMP + H2O <=> Deoxyuridine + Orthophosphate (R02102, EC 3.1.3.5, 3.1.3.89). Catalysed by 5'-deoxynucleotidase: GNIT_1742; 5'-nucleotidase / UDP-sugar diphosphatase: GNIT_0633.
  Deoxyuridine => dUMP. ATP + Deoxyuridine <=> ADP + dUMP (R02099, EC 2.7.1.21). Catalysed by thymidine kinase: tdk (GNIT_2582).
  dCMP => Deoxycytidine. dCMP + H2O <=> Deoxycytidine + Orthophosphate (R01664, EC 3.1.3.5, 3.1.3.89). Catalysed by 5'-deoxynucleotidase: GNIT_1742; 5'-nucleotidase / UDP-sugar diphosphatase: GNIT_0633.
  dCMP <=> dCDP. ATP + dCMP <=> ADP + dCDP (R01665, EC 2.7.4.25). Catalysed by CMP/dCMP kinase: cmk.
  Deoxycytidine => Deoxyuridine. Deoxycytidine + H2O <=> Deoxyuridine + Ammonia (R02485, EC 3.5.4.5). Catalysed by cytidine deaminase: GNIT_0433.
  dCTP => dUTP. dCTP + H2O <=> dUTP + Ammonia (R02325, EC 3.5.4.13). Catalysed by dCTP deaminase: dcd (GNIT_1480).
  dTMP => Thymidine. dTMP + H2O <=> Thymidine + Orthophosphate (R01569, EC 3.1.3.5, 3.1.3.89). Catalysed by 5'-deoxynucleotidase: GNIT_1742; 5'-nucleotidase / UDP-sugar diphosphatase: GNIT_0633.
  Thymidine => dTMP. ATP + Thymidine <=> ADP + dTMP (R01567, EC 2.7.1.21). Catalysed by thymidine kinase: tdk.
  dTMP => Thymine. dTMP + H2O <=> Thymine + 2-Deoxy-D-ribose 1-phosphate (R12956, EC 3.2.2.10). Catalysed by pyrimidine/purine-5'-nucleotide nucleosidase: GNIT_2476.
  Thymidine <=> Thymine. Thymidine + Orthophosphate <=> Thymine + 2-Deoxy-D-ribose 1-phosphate (R01570, EC 2.4.2.2). Catalysed by purine/pyrimidine-nucleoside phosphorylase: GNIT_1416.
  dTTP => dTMP. dTTP + H2O <=> dTMP + Diphosphate (R11323, EC 3.6.1.9, 3.6.1.-). Catalysed by nucleoside triphosphate diphosphatase: mazG (GNIT_0725); nucleoside triphosphate pyrophosphatase: maf (GNIT_0351).
  Adenosine <=> Adenine. Adenosine + Orthophosphate <=> Adenine + alpha-D-Ribose 1-phosphate (R01561, EC 2.4.2.1). Catalysed by purine-nucleoside/S-methyl-5'-thioadenosine phosphorylase / adenosine deaminase: GNIT_1127; purine/pyrimidine-nucleoside phosphorylase: GNIT_1416.
  Xanthosine 5'-phosphate => Xanthosine. Xanthosine 5'-phosphate + H2O <=> Xanthosine + Orthophosphate (R02719, EC 3.1.3.5). Catalysed by 5'-nucleotidase / UDP-sugar diphosphatase: GNIT_0633.
  Xanthosine <=> Xanthine. Xanthosine + Orthophosphate <=> Xanthine + alpha-D-Ribose 1-phosphate (R02297, EC 2.4.2.1). Catalysed by purine/pyrimidine-nucleoside phosphorylase: GNIT_1416.
  ATP => AMP. ATP + H2O <=> AMP + Diphosphate (R00087, EC 3.6.1.9). Catalysed by nucleoside triphosphate diphosphatase: mazG.
  GTP => GMP. GTP + H2O <=> GMP + Diphosphate (R00426, EC 3.6.1.9). Catalysed by nucleoside triphosphate diphosphatase: mazG.
  UTP => UMP. UTP + H2O <=> UMP + Diphosphate (R00662, EC 3.6.1.9, 3.6.1.-). Catalysed by nucleoside triphosphate diphosphatase: mazG; nucleoside triphosphate pyrophosphatase: maf; UTP pyrophosphatase: GNIT_2937.
  CTP => CMP. CTP + H2O <=> CMP + Diphosphate (R00515, EC 3.6.1.9, 3.6.1.-). Catalysed by nucleoside triphosphate diphosphatase: mazG; nucleoside triphosphate pyrophosphatase: maf.
  XTP => Xanthosine 5'-phosphate. XTP + H2O <=> Xanthosine 5'-phosphate + Diphosphate (R02720, EC 3.6.1.66). Catalysed by XTP/dITP diphosphohydrolase: GNIT_0978.
  dIDP <=> dITP. ATP + dIDP <=> ADP + dITP (R03530, EC 2.7.4.6). Catalysed by nucleoside-diphosphate kinase: GNIT_1020.
  dITP => 2'-Deoxyinosine 5'-phosphate. dITP + H2O <=> 2'-Deoxyinosine 5'-phosphate + Diphosphate (R03531, EC 3.6.1.66). Catalysed by XTP/dITP diphosphohydrolase: GNIT_0978.
  2'-Deoxyinosine 5'-phosphate => Deoxyinosine. 2'-Deoxyinosine 5'-phosphate + H2O <=> Deoxyinosine + Orthophosphate (R12958, EC 3.1.3.5, 3.1.3.89). Catalysed by 5'-deoxynucleotidase: GNIT_1742; 5'-nucleotidase / UDP-sugar diphosphatase: GNIT_0633.
  XTP => XDP. XTP + H2O <=> XDP + Orthophosphate (R12589, EC 3.6.1.73). Catalysed by inosine/xanthosine triphosphatase: GNIT_3479.
  ITP => IDP. ITP + H2O <=> IDP + Orthophosphate (R00719, EC 3.6.1.73). Catalysed by inosine/xanthosine triphosphatase: GNIT_3479.
  IDP <=> ITP. ATP + IDP <=> ADP + ITP (R00722, EC 2.7.4.6). Catalysed by nucleoside-diphosphate kinase: GNIT_1020.
  dAMP <=> dADP. ATP + dAMP <=> ADP + dADP (R01547, EC 2.7.4.3). Catalysed by adenylate kinase: GNIT_1145.
  dAMP => Deoxyadenosine. dAMP + H2O <=> Deoxyadenosine + Orthophosphate (R02088, EC 3.1.3.5, 3.1.3.89). Catalysed by 5'-deoxynucleotidase: GNIT_1742; 5'-nucleotidase / UDP-sugar diphosphatase: GNIT_0633.
  Deoxyadenosine => Deoxyinosine. Deoxyadenosine + H2O <=> Deoxyinosine + Ammonia (R02556, EC 3.5.4.4). Catalysed by adenosine deaminase: GNIT_1752.

Modules complete in this genome
  Adenine ribonucleotide biosynthesis, IMP => ADP,ATP (M00049)
  Guanine ribonucleotide biosynthesis, IMP => GDP,GTP (M00050)
  Pyrimidine ribonucleotide biosynthesis, UMP => UDP/UTP,CDP/CTP (M00052)
  Deoxyribonucleotide biosynthesis, ADP/GDP/CDP/UDP => dATP/dGTP/dCTP/dUTP (M00053)
